# D-Amino acid metabolism - Klebsiella pneumoniae subsp. pneumoniae KPNIH10
KEGG pathway kpc00470
Organism: Klebsiella pneumoniae subsp. pneumoniae KPNIH10 (Prokaryotes > Bacteria > Enterobacteria > Klebsiella)
The steps and any description are KEGG's general ones. This genome's genes are matched to them by orthology.
Class: Metabolism > Metabolism of other amino acids

Reactions:
L-Arginine <=> D-Arginine (R00567, EC 5.1.1.10). Catalysed by amino-acid racemase: KPNIH10_21515.
L-Alanine <=> D-Alanine (R00401, EC 5.1.1.1). Catalysed by alanine racemase: alr (KPNIH10_01485), KPNIH10_16300.
D-Alanine => D-Alanyl-D-alanine. ATP + 2 D-Alanine <=> ADP + Orthophosphate + D-Alanyl-D-alanine (R01150, EC 6.3.2.4). Catalysed by D-alanine-D-alanine ligase: ddl (KPNIH10_04105), KPNIH10_05320.
L-Glutamine <=> D-Glutamine (R00579, EC 5.1.1.10). Catalysed by amino-acid racemase: KPNIH10_21515.
D-Glutamine => D-Glutamate. D-Glutamine + H2O <=> D-Glutamate + Ammonia (R01579, EC 3.5.1.2). Catalysed by glutaminase: KPNIH10_12780.
D-Glutamate => UDP-N-acetylmuramoyl-L-alanyl-D-glutamate. ATP + UDP-N-acetylmuramoyl-L-alanine + D-Glutamate <=> ADP + Orthophosphate + UDP-N-acetylmuramoyl-L-alanyl-D-glutamate (R02783, EC 6.3.2.9). Catalysed by UDP-N-acetylmuramoylalanine--D-glutamate ligase: murD (KPNIH10_04085).
N-Acetyl-D-glutamate <=> N-Acetyl-L-glutamate (R13097, EC 5.1.1.25). Catalysed by L-Ala-D/L-Glu epimerase / N-acetyl-D-glutamate racemase: KPNIH10_11130.
L-Glutamate <=> D-Glutamate (R00260, EC 5.1.1.3). Catalysed by glutamate racemase: KPNIH10_00560.
L-Serine <=> D-Serine (R00589, EC 5.1.1.10). Catalysed by amino-acid racemase: KPNIH10_21515.
D-Serine <=> Pyruvate. D-Serine <=> Pyruvate + Ammonia (R00221, EC 4.3.1.18). Catalysed by D-serine dehydratase: KPNIH10_26095.
L-Ornithine <=> D-Ornithine (R00672, EC 5.1.1.10). Catalysed by amino-acid racemase: KPNIH10_21515.
D-Phenylalanine => Phenylpyruvate. D-Phenylalanine + H2O + Quinone <=> Phenylpyruvate + Ammonia + Hydroquinone (R01374, EC 1.4.5.1). Catalysed by D-amino-acid dehydrogenase: KPNIH10_15595, KPNIH10_16305.
L-Cysteine <=> D-Cysteine (R00903, EC 5.1.1.10). Catalysed by amino-acid racemase: KPNIH10_21515.
D-Cysteine => Pyruvate. D-Cysteine + H2O <=> Hydrogen sulfide + Ammonia + Pyruvate (R01874, EC 4.4.1.15). Catalysed by D-cysteine desulfhydrase: KPNIH10_16855.
LL-2,6-Diaminoheptanedioate <=> meso-2,6-Diaminoheptanedioate (R02735, EC 5.1.1.7). Catalysed by diaminopimelate epimerase: dapF (KPNIH10_00825).
meso-2,6-Diaminoheptanedioate => L-Lysine. meso-2,6-Diaminoheptanedioate <=> L-Lysine + CO2 (R00451, EC 4.1.1.20). Catalysed by diaminopimelate decarboxylase: KPNIH10_21505.
L-Lysine <=> D-Lysine (R00460, EC 5.1.1.10). Catalysed by amino-acid racemase: KPNIH10_21515.
